One subsystem of Core_model_1_0_0_alpha (Subasree514/Flux_Simulations), a genome-scale metabolic model of an organism or community that the file does not name: 4 reactions.

1. SAICARSYN-RXN:Phosphoribosylaminoimidazole-succinocarboxamide synthetase, EC 6.3.2.6
   PHOSPHORIBOSYL-CARBOXY-AMINOIMIDAZOLE + L-ASPARTATE + ATP => H+ + Pi + ADP + P-RIBOSYL-4-SUCCCARB-AMINOIMIDAZOLE  (plastid)

2. AICARSYN-RXN:Adenylosuccinate lyase, EC 4.3.2.2
   P-RIBOSYL-4-SUCCCARB-AMINOIMIDAZOLE => Fumarate + AICAR  (plastid)

3. AICARTRANSFORM-RXN:Phosphoribosylaminoimidazolecarboxamide formyltransferase, EC 2.1.2.3
   AICAR + 10-FORMYL-THF => Tetrahydrofolate + PHOSPHORIBOSYL-FORMAMIDO-CARBOXAMIDE  (plastid)

4. IMPCYCLOHYDROLASE-RXN:NIL, EC 3.5.4.10
   PHOSPHORIBOSYL-FORMAMIDO-CARBOXAMIDE => H2O + IMP  (plastid)

Subsystem: inosine-5'-phosphatebiosynthesisII, inosine-5'-phosphatebiosynthesisI